Escherichia coli str. K-12 substr. MG1655 (csbl/Jenior_RIPTiDe_2020): Transport, Inner Membrane
Organism: Escherichia coli str. K-12 substr. MG1655
55 reactions and 60 genes.

1. Acetate reversible transport via proton symport (periplasm) (ACt2rpp)
   Acetate [cytosol] + H+ [cytosol] -> Acetate [periplasm] + H+ [periplasm]

2. Adenine transport via proton symport (reversible) (periplasm) (ADEt2rpp)
   Adenine [periplasm] + H+ [periplasm] <-> Adenine [cytosol] + H+ [cytosol]
   Genes: xanP or adeP

3. Adenosine transport in via proton symport (periplasm) (ADNt2pp_copy2)
   Adenosine [periplasm] + H+ [periplasm] -> Adenosine [cytosol] + H+ [cytosol]
   Genes: xapB

4. Adenosylcobalamin transport via ABC system (periplasm) (ADOCBLabcpp)
   Adenosylcobalamin [periplasm] + ATP [cytosol] + H2O [cytosol] -> Adenosylcobalamin [cytosol] + ADP [cytosol] + H+ [cytosol] + Phosphate [cytosol]
   Genes: btuD and btuC and btuF

5. 2-oxoglutarate reversible transport via symport (periplasm) (AKGt2rpp)
   2-Oxoglutarate [periplasm] + H+ [periplasm] -> 2-Oxoglutarate [cytosol] + H+ [cytosol]
   Genes: kgtP

6. L-alanine transport in via proton symport (periplasm) (ALAt2pp_copy2)
   L-Alanine [periplasm] + H+ [periplasm] <-> L-Alanine [cytosol] + H+ [cytosol]

7. L-arginine transport via ABC system (periplasm) (ARGabcpp), EC 3.6.3.21
   L-Arginine [periplasm] + ATP [cytosol] + H2O [cytosol] -> ADP [cytosol] + L-Arginine [cytosol] + H+ [cytosol] + Phosphate [cytosol]
   Genes: (hisP and argT and hisM and hisQ) or (artP and artJ and artI and artM and artQ)

8. L-asparagine reversible transport via proton symport (periplasm) (ASNt2rpp)
   L-Asparagine [periplasm] + H+ [periplasm] -> L-Asparagine [cytosol] + H+ [cytosol]
   Genes: ansP

9. Biotin transport via proton symport (periplasm) (BTNt2ipp)
   Biotin [periplasm] + H+ [periplasm] -> Biotin [cytosol] + H+ [cytosol]

10. Citrate transport out via proton antiport (periplasm) (CITt3pp)
   Citrate [cytosol] + H+ [periplasm] -> Citrate [periplasm] + H+ [cytosol]

11. CO2 transporter via diffusion (periplasm) (CO2tpp)
   CO2 [periplasm] <-> CO2 [cytosol]
   Genes: none (spontaneous)

12. L-cysteine uptake via ABC system (periplasm) (CYSabcpp), EC 3.6.3.21
   ATP [cytosol] + L-Cysteine [periplasm] + H2O [cytosol] -> ADP [cytosol] + L-Cysteine [cytosol] + H+ [cytosol] + Phosphate [cytosol]

13. Cytidine transport in via proton symport (periplasm) (CYTDt2pp_copy2)
   Cytidine [periplasm] + H+ [periplasm] -> Cytidine [cytosol] + H+ [cytosol]
   Genes: xapB

14. Deoxyadenosine transport in via proton symport (periplasm) (DADNt2pp)
   Deoxyadenosine [periplasm] + H+ [periplasm] -> Deoxyadenosine [cytosol] + H+ [cytosol]
   Genes: nupG or nupC

15. D-alanine transport in via proton symport (periplasm) (DALAt2pp)
   D-Alanine [periplasm] + H+ [periplasm] -> D-Alanine [cytosol] + H+ [cytosol]
   Genes: cycA

16. Ethanolamine transport in via proton symport (ETHAt2pp)
   Ethanolamine [periplasm] + H+ [periplasm] -> Ethanolamine [cytosol] + H+ [cytosol]

17. Formate transport via diffusion (cytoplasm to periplasm) (FORtppi)
   Formate [cytosol] -> Formate [periplasm]
   Genes: focA or focB

18. Glucose-6-phosphate transport via phosphate antiport (periplasm) (G6Pt6_2pp)
   D-Glucose 6-phosphate [periplasm] + 2 Phosphate [cytosol] -> D-Glucose 6-phosphate [cytosol] + 2 Phosphate [periplasm]
   Genes: uhpT

19. D-Glucosamine 6-phosphate transport via phosphate antiport (periplasm) (GAM6Pt6_2pp)
   D-Glucosamine 6-phosphate [periplasm] + 2 Phosphate [cytosol] -> D-Glucosamine 6-phosphate [cytosol] + 2 Phosphate [periplasm]
   Genes: uhpT

20. Glycolate transport via proton symport, reversible (periplasm) (GLYCLTt2rpp)
   Glycolate [cytosol] + H+ [cytosol] -> Glycolate [periplasm] + H+ [periplasm]
   Genes: lldP or glcA

21. Reduced glutathione via ABC system (periplasm) (GTHRDabcpp)
   ATP [cytosol] + Reduced glutathione [periplasm] + H2O [cytosol] -> ADP [cytosol] + Reduced glutathione [cytosol] + H+ [cytosol] + Phosphate [cytosol]
   Genes: gsiC and gsiA and gsiB and gsiD

22. Guanine transport in via proton symport (periplasm) (GUAt2pp)
   Guanine [periplasm] + H+ [periplasm] -> Guanine [cytosol] + H+ [cytosol]
   Genes: xanP

23. L-histidine reversible transport via proton symport (periplasm) (HISt2rpp)
   H+ [periplasm] + L-Histidine [periplasm] -> H+ [cytosol] + L-Histidine [cytosol]
   Genes: aroP

24. Hypoxanthine transport (periplasm) (HYXNtpp)
   Hypoxanthine [periplasm] <-> Hypoxanthine [cytosol]

25. L-leucine reversible transport via proton symport (periplasm) (LEUt2rpp)
   H+ [periplasm] + L-Leucine [periplasm] -> H+ [cytosol] + L-Leucine [cytosol]
   Genes: brnQ

26. Lipoate transport via proton symport (periplasm) (LIPOt2pp)
   H+ [periplasm] + Lipoate [periplasm] -> H+ [cytosol] + Lipoate [cytosol]

27. L-lysine transport in via proton symport (periplasm) (LYSt2pp)
   H+ [periplasm] + L-Lysine [periplasm] -> H+ [cytosol] + L-Lysine [cytosol]
   Genes: lysP

28. Malate transport via proton symport (3 H) (periplasm) (MALt2_3pp)
   3 H+ [periplasm] + L-Malate [periplasm] -> 3 H+ [cytosol] + L-Malate [cytosol]
   Genes: dcuB or dcuA

29. L-methionine S-oxide transport via ABC system (periplasm) (METSOX1abcpp)
   ATP [cytosol] + H2O [cytosol] + L-Methionine Sulfoxide [periplasm] -> ADP [cytosol] + H+ [cytosol] + L-Methionine Sulfoxide [cytosol] + Phosphate [cytosol]

30. S-methylmethionine permease (periplasm) (MMETt2pp)
   H+ [periplasm] + S-Methyl-L-methionine [periplasm] -> H+ [cytosol] + S-Methyl-L-methionine [cytosol]
   Genes: mmuP

31. NMN permease (periplasm) (NMNPtpp)
   NMN [periplasm] -> NMN [cytosol]
   Genes: pnuC

32. Phosphatidylethanolamine transport via ABC system (n-C16:0, periplasm) (PE160abcpp)
   ATP [cytosol] + H2O [cytosol] + Phosphatidylethanolamine (dihexadecanoyl, n-C16:0) [cytosol] -> ADP [cytosol] + H+ [cytosol] + Phosphatidylethanolamine (dihexadecanoyl, n-C16:0) [periplasm] + Phosphate [cytosol]
   Genes: msbA

33. Phosphatidylethanolamine transport via ABC system (n-C16:1, periplasm) (PE161abcpp)
   ATP [cytosol] + H2O [cytosol] + Phosphatidylethanolamine (dihexadec-9enoyl, n-C16:1) [cytosol] -> ADP [cytosol] + H+ [cytosol] + Phosphatidylethanolamine (dihexadec-9enoyl, n-C16:1) [periplasm] + Phosphate [cytosol]
   Genes: msbA

34. Phosphatidylethanolamine transport via ABC system (n-C18:1, periplasm) (PE181abcpp)
   ATP [cytosol] + H2O [cytosol] + Phosphatidylethanolamine (dioctadec-11-enoyl, n-C18:1) [cytosol] -> ADP [cytosol] + H+ [cytosol] + Phosphatidylethanolamine (dioctadec-11-enoyl, n-C18:1) [periplasm] + Phosphate [cytosol]
   Genes: msbA

35. Phosphatidylglycerophosphate transport via ABC system (n-C16:0, periplasm) (PGP160abcpp)
   ATP [cytosol] + H2O [cytosol] + Phosphatidylglycerophosphate (dihexadecanoyl, n-C16:0) [cytosol] -> ADP [cytosol] + H+ [cytosol] + Phosphatidylglycerophosphate (dihexadecanoyl, n-C16:0) [periplasm] + Phosphate [cytosol]
   Genes: msbA

36. Phosphatidylglycerophosphate transport via ABC system (n-C16:1, periplasm) (PGP161abcpp)
   ATP [cytosol] + H2O [cytosol] + Phosphatidylglycerophosphate (dihexadec-9-enoyl, n-C16:1) [cytosol] -> ADP [cytosol] + H+ [cytosol] + Phosphatidylglycerophosphate (dihexadec-9-enoyl, n-C16:1) [periplasm] + Phosphate [cytosol]
   Genes: msbA

37. Phosphatidylglycerophosphate transport via ABC system (n-C18:1, periplasm) (PGP181abcpp)
   ATP [cytosol] + H2O [cytosol] + Phosphatidylglycerophosphate (dioctadec-11-enoyl, n-C18:1) [cytosol] -> ADP [cytosol] + H+ [cytosol] + Phosphatidylglycerophosphate (dioctadec-11-enoyl, n-C18:1) [periplasm] + Phosphate [cytosol]
   Genes: msbA

38. L-phenylalanine reversible transport via proton symport (periplasm) (PHEt2rpp)
   H+ [periplasm] + L-Phenylalanine [periplasm] -> H+ [cytosol] + L-Phenylalanine [cytosol]
   Genes: aroP or yddG or pheP

39. Pantothenate sodium symporter (periplasm) (PNTOt4pp)
   Sodium [periplasm] + (R)-Pantothenate [periplasm] -> Sodium [cytosol] + (R)-Pantothenate [cytosol]
   Genes: panF

40. L-proline reversible transport via proton symport (periplasm) (PROt2rpp)
   H+ [periplasm] + L-Proline [periplasm] -> H+ [cytosol] + L-Proline [cytosol]
   Genes: proP

41. Putrescine transport in via proton symport (PTRCt2pp)
   H+ [periplasm] + Putrescine [periplasm] -> H+ [cytosol] + Putrescine [cytosol]
   Genes: puuP or potE

42. Pyridoxal import (PYDXtpp)
   Pyridoxal [periplasm] -> Pyridoxal [cytosol]

43. Pyruvate reversible transport via proton symport (periplasm) (PYRt2rpp)
   H+ [periplasm] + Pyruvate [periplasm] <-> H+ [cytosol] + Pyruvate [cytosol]

44. L-serine via sodium symport (periplasm) (SERt4pp)
   Sodium [periplasm] + L-Serine [periplasm] -> Sodium [cytosol] + L-Serine [cytosol]
   Genes: sstT

45. Shikimate transport in via proton symport (periplasm) (SKMt2pp)
   H+ [periplasm] + Shikimate [periplasm] -> H+ [cytosol] + Shikimate [cytosol]
   Genes: shiA

46. Spermidine transport via ABC system (periplasm) (SPMDabcpp), EC 3.6.3.31
   ATP [cytosol] + H2O [cytosol] + Spermidine [periplasm] -> ADP [cytosol] + H+ [cytosol] + Phosphate [cytosol] + Spermidine [cytosol]
   Genes: (potC and potA and potB and potD) or (ydcU and ydcS and ydcT and ydcV)

47. Succinate transport out via proton antiport (periplasm) (SUCCt3pp)
   H+ [periplasm] + Succinate [cytosol] -> H+ [cytosol] + Succinate [periplasm]

48. Thymidine transport in via proton symport (periplasm) (THMDt2pp_copy2)
   H+ [periplasm] + Thymidine [periplasm] -> H+ [cytosol] + Thymidine [cytosol]
   Genes: xapB

49. Thiamine transport via ABC system (periplasm) (THMabcpp)
   ATP [cytosol] + H2O [cytosol] + Thiamin [periplasm] -> ADP [cytosol] + H+ [cytosol] + Phosphate [cytosol] + Thiamin [cytosol]
   Genes: thiP and thiB and thiQ

50. L-threonine reversible transport via proton symport (periplasm) (THRt2rpp)
   H+ [periplasm] + L-Threonine [periplasm] -> H+ [cytosol] + L-Threonine [cytosol]
   Genes: tdcC

51. L-tryptophan reversible transport via proton symport (periplasm) (TRPt2rpp)
   H+ [periplasm] + L-Tryptophan [periplasm] -> H+ [cytosol] + L-Tryptophan [cytosol]
   Genes: yddG or mtr or tnaB or aroP

52. L-tyrosine reversible transport via proton symport (periplasm) (TYRt2rpp)
   H+ [periplasm] + L-Tyrosine [periplasm] -> H+ [cytosol] + L-Tyrosine [cytosol]
   Genes: aroP or yddG or tyrP or pheP

53. Uridine transport in via proton symport (periplasm) (URIt2pp_copy2)
   H+ [periplasm] + Uridine [periplasm] -> H+ [cytosol] + Uridine [cytosol]
   Genes: xapB

54. Xanthine reversible transport (periplasm) (XANtpp)
   Xanthine [cytosol] -> Xanthine [periplasm]

55. Xanthosine transport via proton symport (periplasm) (XTSNt2rpp)
   H+ [periplasm] + Xanthosine [periplasm] -> H+ [cytosol] + Xanthosine [cytosol]
   Genes: xapB